2702.464 (emmamglass/bacterialvaginosis_interactions): Porphyrin and chlorophyll metabolism
Organism: Gardnerella vaginalis
10 reactions and 10 genes.
The model file names no subsystems; reactions are grouped by the subsystem or pathway that their identifiers have in BiGG, VMH, KEGG or MetaCyc, so a group may be only a fragment of its pathway.
The model names genes by KEGG entries, such as ckp:ckrop_1905. These are probably homologs, not this organism's own genes.

1. (S)-4-Amino-5-oxopentanoate 4,5-aminomutase, EC 5.4.3.8
   L-Glutamate1-semialdehyde ⇌ 5-Aminolevulinate  (cytosol)
   Genes: ckp:ckrop_1905

2. alpha-ribazole 5-phosphate phosphatase, EC 3.1.3.73
   alpha-Ribazole 5'-phosphate + H2O → alpha-Ribazole + Phosphate  (cytosol)
   Genes: cjk:jk0669

3. Magnesium-protoporphyrin IX chelatase, EC 6.6.1.1
   Mg + Protoporphyrin + H2O + ATP ⇌ Mg-protoporphyrin IX + ADP + Phosphate + 3 H+  (cytosol)
   Genes: ssan:NX02_18490 or mka:MK0192

4. S-Adenosyl-L-Methionine:Cobalt-Precorrin-5B (C1)-Methyltransferase, EC 2.1.1.195
   Cobalt-precorrin 5B + S-Adenosyl-L-methionine ⇌ S-Adenosyl-homocysteine + Cobalt-precorrin 6 + H+  (cytosol)
   Genes: fpra:CG447_11805 or pth:PTH_0951

5. Uroporphyrinogen Methyltransferase, EC 2.1.1.107
   UroporphyrinogenIII + 2 S-Adenosyl-L-methionine ⇌ 2 S-Adenosyl-homocysteine + H+ + Precorrin 2  (cytosol)
   Genes: tmb:Thimo_2640

6. S-Adenosyl-L-methionine:uroporphyrin-III C-methyltransferase, EC 1.3.1.76
   Precorrin 2 + NAD ⇌ Sirohydrochlorin + NADH + 2 H+  (cytosol)
   Genes: tmb:Thimo_2640

7. Sirohydrochlorin Ferrochelatase, EC 4.99.1.4
   Fe2+ + Sirohydrochlorin ⇌ Siroheme + 2 H+  (cytosol)
   Genes: tmb:Thimo_2640

8. Anaerobic Cobalt Chelatase, EC 4.99.1.3
   Co2+ + Sirohydrochlorin ⇌ Cobalt-precorrin 2 + 2 H+  (cytosol)
   Genes: kal:KALB_1452

9. adenosylcobyric acid synthase (glutamine-hydrolysing), EC 6.3.5.10
   Adenosyl cobyrinate diamide + 4 H2O + 4 ATP + 4 L-Glutamine ⇌ Adenosylcobyric acid + 4 ADP + 4 Phosphate + 4 L-Glutamate + 4 H+  (cytosol)
   Genes: lgn:ABM34_00760

10. Coproporphyrinogen-Iii:S-Adenosyl-L-Methionine Oxidoreductase(Decarboxylating), EC 1.3.98.3, 1.3.99.22
   CoproporphyrinogenIII + 2 S-Adenosyl-L-methionine ⇌ ProtoporphyrinogenIX + 2 5'-Deoxyadenosine + 2 CO2 + 2 L-Methionine  (cytosol)
   Genes: sth:STH483

Genes: ckp:ckrop_1905, cjk:jk0669, ssan:NX02_18490, mka:MK0192, fpra:CG447_11805, pth:PTH_0951, lgn:ABM34_00760, tmb:Thimo_2640, sth:STH483, kal:KALB_1452